AGORA2 Salmonella enterica subsp enterica serovar Enteritidis str CDC 2010K 0968: Plant polysaccharide degradation
Organism: Salmonella enterica subsp enterica serovar Enteritidis str CDC 2010K 0968
3 reactions and 1 gene.

1. a-galactosidase (melibiose) (GALS3), EC 3.2.1.22
   Water + Melibiose → D-Galactose + D-glucose  (cytosol)
   Genes: SEEE0968_RS22085

2. a-galactosidase (stachyose) (STYSGH), EC 3.2.1.22
   Water + Stachyose ⇌ D-Galactose + Raffinose  (cytosol)
   Genes: SEEE0968_RS22085

3. Raffinose galactohydrolase (RAFGH), EC 3.2.1.22
   Water + Raffinose → D-Galactose + Sucrose  (cytosol)
   Genes: SEEE0968_RS22085